A KEGG organism pathway
Organism: Corynebacterium simulans (Prokaryotes > Bacteria > Actinomycetota > Corynebacterium)
Projected from a reference pathway through KEGG orthologs, so not all of it need apply to this organism.

[Reaction sequence 1 (genes listed for only part of it)]
Step 1: Nitrate => Nitrite. Nitrite + Acceptor + H2O <=> Nitrate + Reduced acceptor (R00798, EC 1.7.99.-). Catalysed by nitrate reductase / nitrite oxidoreductase, alpha subunit: WM42_0300; nitrate reductase / nitrite oxidoreductase, beta subunit: narH (WM42_0301); nitrate reductase gamma subunit: narI (WM42_0303).
Step 2: Nitrite => Nitric oxide. Nitric oxide + H2O + Ferricytochrome c <=> Nitrite + Ferrocytochrome c + H+ (R00783, EC 1.7.2.1). Catalysed by nitrite reductase (NO-forming): WM42_0304. Alternatively: Nitric oxide + H2O + Oxidized azurin <=> Nitrite + Reduced azurin + H+ (R00785, EC 1.7.2.1). Catalysed by nitrite reductase (NO-forming): WM42_0304.
Step 3: Nitric oxide => Nitrous oxide. 2 Nitric oxide + 2 Ferrocytochrome c + 2 H+ <=> Nitrous oxide + 2 Ferricytochrome c + H2O (R00294, EC 1.7.2.5). Catalysed by nitric oxide reductase subunit B: WM42_0850.
Step 4: Nitrous oxide => Nitrogen. Reaction R02804. No gene is listed for this step.

[Further reactions]
  Nitrate => Nitrite. Nitrate + Hydroquinone <=> Nitrite + Quinone + H2O (R09497, EC 1.7.5.1). Catalysed by nitrate reductase / nitrite oxidoreductase, alpha subunit: WM42_0300; nitrate reductase / nitrite oxidoreductase, beta subunit: narH; nitrate reductase gamma subunit: narI.

This pathway is Nitrogen cycle - Corynebacterium simulans.
KEGG pathway csp01310
Class: Pathway map
